Path2Models BMID000000141743: Reactions with no subsystem (part 7 of 8)
Organism: Klebsiella oxytoca (strain ATCC 8724 / DSM 4798 / JCM 20051 / NBRC 3318 / NRRL B-199 / KCTC 1686)
1122 reactions and 886 genes.

848. MNXR24016_i
   a ThiI sulfur-carrier protein + AMP + a thiocarboxy-adenylated-[ThiS-Protein] ⇌ a [ThiI sulfur-carrier protein]-S-sulfanylcysteine + a carboxy-adenylated-[ThiS sulfur-carrier protein]  (intracellular)

849. MNXR62633_i, EC 2.8.1.7
   H(+) + L-cysteine zwitterion + a sulfur acceptor ⇌ L-alanine zwitterion + S-sulfanyl-[acceptor]  (intracellular)
   Genes: MetaCyc_GH6O_4617_MONOMER or MetaCyc_GH6O_4619_MONOMER or MetaCyc_GH6O_5541_MONOMER

850. MNXR2041_i, EC 6.2.1.2, 6.2.1.3
   diphosphate(3-) + AMP + octanoyl-CoA(4-) ⇌ CoA + ATP + octanoate  (intracellular)
   Genes: MetaCyc_GH6O_407_MONOMER or MetaCyc_GH6O_4775_MONOMER

851. MNXR61623_i, EC 2.8.3.9
   acetoacetate + butanoyl-CoA ⇌ butyrate + acetoacetyl-CoA  (intracellular)
   Genes: MetaCyc_GH6O_4413_MONOMER

852. RXN66-480
   phytenate: C20H37O2 + ATP + CoA ⇌ phytenoyl-CoA: C41H68N7O17P3S + AMP + diphosphate(3-)  (intracellular)
   Genes: MetaCyc_GH6O_407_MONOMER or MetaCyc_GH6O_4775_MONOMER

853. MNXR63945_i, EC 3.1.7.2
   H(+) + diphosphate(3-) + GTP ⇌ H(+) + guanosine 3'-diphosphate 5'-triphosphate + H2O  (intracellular)
   Genes: MetaCyc_GH6O_1212_MONOMER

854. MNXR62071_i, EC 2.7.7.19
   ATP + messenger RNA ⇌ diphosphate(3-) + messenger RNA  (intracellular)
   Genes: MetaCyc_GH6O_2288_MONOMER

855. MNXR22359_i, EC 6.2.1.-
   diphosphate(3-) + AMP + 3,24-dioxocholest-4-en-26-oyl-CoA ⇌ CoA + ATP + 3,24-dioxo-cholest-4-en-26-oate  (intracellular)

856. MNXR55232_i
   2-Amino-4-hydroxy-6-hydroxymethyl-7,8-dihydropteridine diphosphate + 4-(β-D-ribofuranosyl)aminobenzene-5'-phosphate ⇌ 2 H(+) + diphosphate(3-) + 7,8-H2pterin-6-yl-methyl-4-(β-D-ribofuranosyl)aminobenzene 5'-phosphate  (intracellular)
   Genes: MetaCyc_GH6O_747_MONOMER

857. Deoxynucleoside triphosphate:DNA deoxynucleotidyltransferase, EC 2.7.7.31, 2.7.7.49, 2.7.7.7
   2'-deoxyribonucleoside triphosphate + DNA ⇌ diphosphate(3-) + DNA  (intracellular)
   Genes: MetaCyc_GH6O_1322_MONOMER or MetaCyc_GH6O_1383_MONOMER or MetaCyc_GH6O_1901_MONOMER or MetaCyc_GH6O_2193_MONOMER or MetaCyc_GH6O_2347_MONOMER or MetaCyc_GH6O_2382_MONOMER or MetaCyc_GH6O_2397_MONOMER or MetaCyc_GH6O_2655_MONOMER or MetaCyc_GH6O_2901_MONOMER or MetaCyc_GH6O_3528_MONOMER or MetaCyc_GH6O_3866_MONOMER or MetaCyc_GH6O_4827_MONOMER

858. MNXR61738_i, EC 3.2.2.21
   DNA + an alkylated nucleobase ⇌ an alkylated DNA + H2O  (intracellular)
   Genes: MetaCyc_GH6O_1116_MONOMER or MetaCyc_GH6O_5118_MONOMER

859. MNXR61634_i, EC 3.1.11.1
   H2O + DNA ⇌ DNA + a nucleoside monophosphate  (intracellular)
   Genes: MetaCyc_GH6O_5050_MONOMER

860. MNXR61670_i, EC 3.1.4.1
   H2O + oligonucleotide ⇌ a nucleoside monophosphate + oligonucleotide  (intracellular)
   Genes: MetaCyc_GH6O_5050_MONOMER

861. MNXR61637_i, EC 3.1.11.6
   H2O + single-stranded DNA ⇌ a single-stranded oligodeoxyribonucleotide + a nucleoside monophosphate  (intracellular)
   Genes: MetaCyc_GH6O_2574_MONOMER or MetaCyc_GH6O_5515_MONOMER

862. MNXR61647_i, EC 3.1.21.7
   H2O + DNA ⇌ a 5'-phospho terminated DNA + a 3'-hydroxy terminated DNA  (intracellular)
   Genes: MetaCyc_GH6O_2102_MONOMER

863. MNXR62670_i, EC 6.2.1.3
   2 H(+) + 3-oxocholest-4-en-26-oate + CoA + ATP ⇌ diphosphate(3-) + AMP + 3-oxocholest-4-en-26-oyl-CoA  (intracellular)
   Genes: MetaCyc_GH6O_407_MONOMER or MetaCyc_GH6O_4775_MONOMER

864. MNXR64146_i, EC 6.2.1.-
   diphosphate(3-) + AMP + a (R)-2-hydroxy straight chain 2,3,4-saturated fatty acyl CoA ⇌ CoA + ATP + a (R)-2-hydroxy straight chain 2,3,4-saturated fatty acid  (intracellular)

865. MNXR22341_i, EC 6.2.1.3
   diphosphate(3-) + AMP + 3-[(3aS,4S,7aS)-7a-methyl-1,5-dioxo-octahydro-1H-inden-4-yl]propanoyl-CoA ⇌ CoA + ATP + 9,17-dioxo-1,2,3,4,10,19-hexanorandrostan-5-oate  (intracellular)
   Genes: MetaCyc_GH6O_407_MONOMER or MetaCyc_GH6O_4775_MONOMER

866. RXN66-484
   pristanate + CoA + ATP ⇌ pristanoyl-CoA + diphosphate(3-) + AMP  (intracellular)
   Genes: MetaCyc_GH6O_407_MONOMER or MetaCyc_GH6O_4775_MONOMER

867. MNXR2010_i, EC 6.2.1.3
   diphosphate(3-) + AMP + oleoyl-CoA(4-) ⇌ CoA + ATP + oleate  (intracellular)
   Genes: MetaCyc_GH6O_407_MONOMER or MetaCyc_GH6O_4775_MONOMER

868. MNXR22237_i, EC 3.1.1.1
   H2O + an all-trans-retinyl ester ⇌ oleate + all-trans-retinol  (intracellular)
   Genes: MetaCyc_GH6O_3990_MONOMER or MetaCyc_GH6O_5217_MONOMER

869. MNXR22988_i, EC 6.2.1.3
   diphosphate(3-) + AMP + acyl-CoA ⇌ CoA + ATP + oleate  (intracellular)
   Genes: MetaCyc_GH6O_407_MONOMER or MetaCyc_GH6O_4775_MONOMER

870. MNXR55353_i, EC 6.2.1.3
   diphosphate(3-) + (Z)-15-tetracosenoyl-CoA + AMP ⇌ CoA + ATP + nervonate  (intracellular)
   Genes: MetaCyc_GH6O_407_MONOMER or MetaCyc_GH6O_4775_MONOMER

871. MNXR2015_i, EC 6.2.1.3
   diphosphate(3-) + AMP + linoleoyl-CoA(4-) ⇌ CoA + linoleate + ATP  (intracellular)
   Genes: MetaCyc_GH6O_407_MONOMER or MetaCyc_GH6O_4775_MONOMER

872. RXN66-483
   a 2-methyl branched 2,3,4-saturated fatty acid: + CoA + ATP ⇌ a 2-methyl branched 2,3,4-saturated fatty acyl-CoA: + diphosphate(3-) + AMP  (intracellular)
   Genes: MetaCyc_GH6O_407_MONOMER or MetaCyc_GH6O_4775_MONOMER

873. MNXR62726_i, EC 6.2.1.3
   diphosphate(3-) + AMP + eicosapentaenoyl-CoA ⇌ CoA + all-cis-5,8,11,14,17-icosapentaenoate + ATP  (intracellular)
   Genes: MetaCyc_GH6O_407_MONOMER or MetaCyc_GH6O_4775_MONOMER

874. MNXR55347_i, EC 6.2.1.3
   diphosphate(3-) + AMP + α-linolenoyl-CoA ⇌ CoA + ATP + alpha-linolenate  (intracellular)
   Genes: MetaCyc_GH6O_407_MONOMER or MetaCyc_GH6O_4775_MONOMER

875. MNXR1994_i, EC 6.2.1.3
   caprate + CoA + ATP ⇌ diphosphate(3-) + AMP + decanoyl-CoA  (intracellular)
   Genes: MetaCyc_GH6O_407_MONOMER or MetaCyc_GH6O_4775_MONOMER

876. MNXR20434_i, EC 2.7.7.42
   ATP + a glutamine synthase ⇌ diphosphate(3-) + adenylyl-glutamine synthase  (intracellular)
   Genes: MetaCyc_GH6O_617_MONOMER

877. MNXR20224_i, EC 6.2.1.22
   acetate + ATP + a [citrate-lyase] (thiol form) ⇌ diphosphate(3-) + AMP + a [citrate-lyase] (acetyl form)  (intracellular)
   Genes: MetaCyc_GH6O_2168_MONOMER or MetaCyc_GH6O_3375_MONOMER

878. diphosphate phosphohydrolase, EC 3.6.1.1
   H(+) + 2 phosphate ⇌ diphosphate(3-) + H2O  (intracellular)
   Genes: MetaCyc_GH6O_1853_MONOMER or MetaCyc_GH6O_4083_MONOMER

879. MNXR24114_i, EC 2.7.7.63
   H(+) + an apo glycine-cleavage complex H protein + lipoate + ATP ⇌ diphosphate(3-) + AMP + a [glycine-cleavage complex H protein] N6-lipoyl-L-lysine  (intracellular)
   Genes: MetaCyc_GH6O_2108_MONOMER

880. MNXR62752_i, EC 2.3.1.200
   a [lipoyl-carrier protein] N6-lipoyl-L-lysine + glycine cleavage system lipoyl carrier ⇌ a [glycine-cleavage complex H protein] N6-lipoyl-L-lysine + lipoylprotein  (intracellular)

881. MNXR62758_i, EC 2.7.7.63
   AMP + a [glycine-cleavage complex H protein] N6-lipoyl-L-lysine ⇌ an apo glycine-cleavage complex H protein + lipoyl-AMP(1-)  (intracellular)
   Genes: MetaCyc_GH6O_2108_MONOMER

882. MNXR63595_i, EC 2.7.7.63
   AMP + a [lipoyl-carrier protein] N6-lipoyl-L-lysine ⇌ lipoyl-AMP(1-) + lipoylprotein  (intracellular)
   Genes: MetaCyc_GH6O_2108_MONOMER

883. MNXR62751_i, EC 3.5.1.-
   H2O + a [lipoyl-carrier protein] N6-lipoyl-L-lysine ⇌ lipoate + lipoylprotein  (intracellular)

884. 2,3-dihydroxybenzoate:L-serine ligase, EC 6.3.2.14
   3 H(+) + 6 diphosphate(3-) + 6 AMP + enterobactin ⇌ 6 ATP + 3 2,3-dihydroxybenzoate + 3 L-serine  (intracellular)
   Genes: MetaCyc_GH6O_2831_MONOMER or MetaCyc_GH6O_2841_MONOMER

885. MNXR62024_i, EC 1.3.8.-
   H(+) + isobutyryl-CoA + FAD ⇌ H(+) + FADH2 + methylacrylyl-CoA  (intracellular)

886. MNXR62029_i, EC 4.2.1.17
   H2O + methylacrylyl-CoA ⇌ 3-hydroxy-2-methylpropanoyl-CoA(4-)  (intracellular)
   Genes: MetaCyc_GH6O_3947_MONOMER or MetaCyc_GH6O_3954_MONOMER

887. 3-Hydroxy-2-methylpropanoyl-CoA hydrolase, EC 3.1.2.4
   H(+) + CoA + 3-hydroxy-2-isobutyrate ⇌ 3-hydroxy-2-methylpropanoyl-CoA(4-) + H2O  (intracellular)
   Genes: MetaCyc_GH6O_3954_MONOMER

888. MNXR62348_i, EC 3.4.16.4
   a peptidoglycan dimer (meso-diaminopimelate containing) + 2 H2O ⇌ a peptidoglycan with D,D cross-links (meso-diaminopimelate containing) + 2 D-alanine zwitterion + Undecaprenyl diphosphate  (intracellular)
   Genes: MetaCyc_GH6O_752_MONOMER or MetaCyc_GH6O_2893_MONOMER or MetaCyc_GH6O_3178_MONOMER or MetaCyc_GH6O_5049_MONOMER

889. MNXR62358_i, EC 3.4.16.4
   H(+) + a peptidoglycan with D,D cross-link (E. faecium) + 4 D-alanine zwitterion + Undecaprenyl diphosphate ⇌ 2 a peptidoglycan dimer (E. faeciums) + 3 H2O  (intracellular)
   Genes: MetaCyc_GH6O_752_MONOMER or MetaCyc_GH6O_2893_MONOMER or MetaCyc_GH6O_3178_MONOMER or MetaCyc_GH6O_5049_MONOMER

890. MNXR19851_i, EC 3.4.16.4
   D-alanine zwitterion + a N-acetylglucosamine--N-acetylmuramyl-(tetrapeptide) pyrophosphoryl-undecaprenol ⇌ a lipid II + H2O  (intracellular)
   Genes: MetaCyc_GH6O_752_MONOMER or MetaCyc_GH6O_2893_MONOMER or MetaCyc_GH6O_3178_MONOMER or MetaCyc_GH6O_5049_MONOMER

891. MNXR21182_i
   4 H2O + 2 a peptidoglycan dimer (mycobacteria) ⇌ H(+) + a peptidoglycan with D,D cross-links (mycobacteria) + 4 D-alanine zwitterion + ω, mono-trans,octa-cis-decaprenyl diphosphate  (intracellular)

892. MNXR21372_i, EC 2.4.1.-
   H(+) + ω, mono-trans,octa-cis-decaprenyl diphosphate + a peptidoglycan dimer (mycobacteria) ⇌ 2 N-acetylglucosamine--N-acetylmuramyl-(pentapeptide) pyrophosphoryl-decaprenol  (intracellular)

893. MNXR21181_i
   4 H2O + 2 a peptidoglycan dimer (mycobacteria) ⇌ H(+) + a peptidoglycan with L,D cross-links (mycobacteria) + 4 D-alanine zwitterion + ω, mono-trans,octa-cis-decaprenyl diphosphate  (intracellular)

894. MNXR35070_i, EC 3.4.17.14
   D-alanine zwitterion + UDP-N-acetylmuramoyl-L-alanyl-γ-D-glutamyl-L-lysyl-D-alanine ⇌ UDP-N-acetylmuramoyl-L-alanyl-gamma-D-glutamyl-L-lysyl-D-alanyl-D-alanine(3-) + H2O  (intracellular)
   Genes: MetaCyc_GH6O_752_MONOMER or MetaCyc_GH6O_2893_MONOMER or MetaCyc_GH6O_3178_MONOMER or MetaCyc_GH6O_5049_MONOMER

895. MNXR26369_i, EC 6.3.2.10
   H(+) + UDP-N-acetylmuramoyl-L-alanyl-gamma-D-glutamyl-L-lysyl-D-alanyl-D-alanine(3-) + ADP + phosphate ⇌ ATP + D-alanyl-D-alanine + UDP-N-acetylmuramoyl-L-alanyl-D-gamma-glutamyl-L-lysine(3-)  (intracellular)
   Genes: MetaCyc_GH6O_2224_MONOMER

896. MNXR49867_i
   peptidoglycan tetrapeptide, glycan chain 1 + peptidoglycan tetrapeptide, glycan chain 2 ⇌ peptidoglycan DAP-DAP crosslink + D-alanine zwitterion  (intracellular)
   Genes: MetaCyc_GH6O_3099_MONOMER or MetaCyc_GH6O_5010_MONOMER

897. MNXR26737_i, EC 3.4.17.13
   H2O + L-alanyl-gamma-D-glutamyl-meso-diaminopimelate-D-alanine ⇌ L-alanyl-gamma-D-glutamyl-meso-diaminopimelate + D-alanine zwitterion  (intracellular)
   Genes: MetaCyc_GH6O_4759_MONOMER

898. MNXR26670_i
   L-alanyl-D-glutamate + meso-2,6-diaminopimelic acid dizwitterion ⇌ L-alanyl-gamma-D-glutamyl-meso-diaminopimelate + H2O  (intracellular)
   Genes: MetaCyc_GH6O_3781_MONOMER

899. UDP-N-acetylmuramoyl-L-alanyl-D-glutamyl-6-carboxy-L-lysyl-D-alanyl-D-alanine carboxypeptidase, EC 3.4.17.8
   D-alanine zwitterion + UDP-N-acetylmuramoyl-L-alanyl-D-glutamyl-meso-2,6-diaminoheptanedioate-D-alanine(4-) ⇌ UDP-N-acetylmuramoyl-L-alanyl-D-glutamyl-6-carboxy-L-lysyl-D-alanyl-D-alanine + H2O  (intracellular)
   Genes: MetaCyc_GH6O_752_MONOMER or MetaCyc_GH6O_2893_MONOMER or MetaCyc_GH6O_3178_MONOMER or MetaCyc_GH6O_5049_MONOMER

900. MNXR62278_i, EC 3.4.16.4
   H(+) + a peptidoglycan with D,D cross-link (S. aureus) + 4 D-alanine zwitterion + Undecaprenyl diphosphate ⇌ 2 a peptidoglycan dimer (S. aureus) + 3 H2O  (intracellular)
   Genes: MetaCyc_GH6O_752_MONOMER or MetaCyc_GH6O_2893_MONOMER or MetaCyc_GH6O_3178_MONOMER or MetaCyc_GH6O_5049_MONOMER

901. MNXR63920_i, EC 2.4.1.129
   H(+) + a peptidoglycan dimer (meso-diaminopimelate containing) + Undecaprenyl diphosphate ⇌ 2 N-acetylmuramoyl-L-alanyl-D-glutamyl-meso-2,6-diaminopimelyl-D-alanyl-D-alanine-diphosphoundecaprenyl-N-acetylglucosamine  (intracellular)
   Genes: MetaCyc_GH6O_777_MONOMER

902. MNXR61525_i, EC 2.4.1.129
   undecaprenyldiphosphonato-N-acetyl-(N-acetylglucosaminyl)muramoyl-L-alanyl-gamma-D-glutamyl-L-lysyl-D-alanyl-D-alanine + peptidoglycan ⇌ peptidoglycan + Undecaprenyl diphosphate  (intracellular)
   Genes: MetaCyc_GH6O_2222_MONOMER or MetaCyc_GH6O_4800_MONOMER

903. MNXR61806_i, EC 3.4.24.32, 3.5.1.28
   H2O + peptidoglycan ⇌ N-acetylmuramate + a peptide  (intracellular)
   Genes: MetaCyc_GH6O_123_MONOMER or MetaCyc_GH6O_321_MONOMER or MetaCyc_GH6O_1801_MONOMER or MetaCyc_GH6O_3213_MONOMER or MetaCyc_GH6O_5458_MONOMER

904. MNXR61742_i, EC 3.4.11.15, 3.4.11.20, 3.4.11.21, 3.4.11.3, 3.4.11.6, 3.4.18.1, 3.4.21.-, 3.4.21.1, 3.4.21.10, 3.4.21.100, 3.4.21.102, 3.4.21.103, 3.4.21.106, 3.4.21.107, 3.4.21.108, 3.4.21.109, 3.4.21.112, 3.4.21.117, 3.4.21.118, 3.4.21.12, 3.4.21.19, 3.4.21.2, 3.4.21.20, 3.4.21.25, 3.4.21.26, 3.4.21.3, 3.4.21.34, 3.4.21.35, 3.4.21.36, 3.4.21.37, 3.4.21.39, 3.4.21.4, 3.4.21.48, 3.4.21.49, 3.4.21.50, 3.4.21.53, 3.4.21.57, 3.4.21.59, 3.4.21.61, 3.4.21.62, 3.4.21.63, 3.4.21.64, 3.4.21.65, 3.4.21.66, 3.4.21.67, 3.4.21.70, 3.4.21.71, 3.4.21.76, 3.4.21.78, 3.4.21.79, 3.4.21.80, 3.4.21.81, 3.4.21.82, 3.4.21.90, 3.4.21.91, 3.4.21.92, 3.4.21.93, 3.4.21.94, 3.4.21.96, 3.4.21.97, 3.4.21.99, 3.4.22.1, 3.4.22.10, 3.4.22.15, 3.4.22.16, 3.4.22.2, 3.4.22.25, 3.4.22.27, 3.4.22.3, 3.4.22.30, 3.4.22.31, 3.4.22.32, 3.4.22.33, 3.4.22.34, 3.4.22.35, 3.4.22.37, 3.4.22.38, 3.4.22.39, 3.4.22.41, 3.4.22.42, 3.4.22.43, 3.4.22.44, 3.4.22.46, 3.4.22.47, 3.4.22.48, 3.4.22.50, 3.4.22.51, 3.4.22.52, 3.4.22.6, 3.4.22.67, 3.4.22.7, 3.4.22.8, 3.4.23.1, 3.4.23.12, 3.4.23.16, 3.4.23.18, 3.4.23.19, 3.4.23.2, 3.4.23.20, 3.4.23.21, 3.4.23.22, 3.4.23.23, 3.4.23.24, 3.4.23.25, 3.4.23.26, 3.4.23.28, 3.4.23.29, 3.4.23.3, 3.4.23.30, 3.4.23.31, 3.4.23.32, 3.4.23.34, 3.4.23.40, 3.4.23.41, 3.4.23.42, 3.4.23.44, 3.4.23.47, 3.4.23.49, 3.4.23.5, 3.4.24.1, 3.4.24.11, 3.4.24.12, 3.4.24.15, 3.4.24.17, 3.4.24.18, 3.4.24.20, 3.4.24.21, 3.4.24.22, 3.4.24.23, 3.4.24.24, 3.4.24.25, 3.4.24.26, 3.4.24.27, 3.4.24.28, 3.4.24.29, 3.4.24.30, 3.4.24.31, 3.4.24.33, 3.4.24.34, 3.4.24.35, 3.4.24.36, 3.4.24.37, 3.4.24.38, 3.4.24.39, 3.4.24.40, 3.4.24.41, 3.4.24.42, 3.4.24.43, 3.4.24.44, 3.4.24.45, 3.4.24.46, 3.4.24.47, 3.4.24.48, 3.4.24.49, 3.4.24.50, 3.4.24.51, 3.4.24.52, 3.4.24.53, 3.4.24.54, 3.4.24.6, 3.4.24.60, 3.4.24.61, 3.4.24.62, 3.4.24.63, 3.4.24.65, 3.4.24.66, 3.4.24.67, 3.4.24.69, 3.4.24.72, 3.4.24.73, 3.4.24.74, 3.4.24.78, 3.4.24.81, 3.4.24.83, 3.4.24.85, 3.4.25.1, 5.3.4.1
   protein polypeptide chain ⇌ a peptide  (intracellular)
   Genes: MetaCyc_GH6O_2682_MONOMER or MetaCyc_GH6O_1410_MONOMER or MetaCyc_GH6O_2602_MONOMER or MetaCyc_GH6O_953_MONOMER or MetaCyc_GH6O_1381_MONOMER or MetaCyc_GH6O_730_MONOMER or MetaCyc_GH6O_817_MONOMER or MetaCyc_GH6O_3676_MONOMER or MetaCyc_GH6O_3874_MONOMER or MetaCyc_GH6O_4829_MONOMER or MetaCyc_GH6O_5144_MONOMER or MetaCyc_GH6O_3299_MONOMER or MetaCyc_GH6O_3861_MONOMER or MetaCyc_GH6O_1043_MONOMER or MetaCyc_GH6O_5534_MONOMER

905. MNXR61739_i, EC 3.4.11.1, 3.4.11.14, 3.4.11.16, 3.4.11.9, 3.4.16.5, 3.4.17.1, 3.4.17.18, 3.4.17.19
   H2O + a peptide ⇌ an L-amino acid + a peptide  (intracellular)
   Genes: MetaCyc_GH6O_4381_MONOMER or MetaCyc_GH6O_508_MONOMER

906. MNXR36926_i, EC 3.4.13.9
   L-proline + an L-amino acid ⇌ a dipeptide with proline at carboxy terminal + H2O  (intracellular)
   Genes: MetaCyc_GH6O_1588_MONOMER

907. MNXR61958_i, EC 2.3.2.2
   5-L-glutamyl amino acid + a peptide ⇌ a (5-L-glutamyl)-L-peptide + an L-amino acid  (intracellular)
   Genes: MetaCyc_GH6O_969_MONOMER or MetaCyc_GH6O_3421_MONOMER

908. MNXR61741_i, EC 3.4.11.-, 3.4.11.13, 3.4.11.22, 3.4.11.23
   H2O + protein polypeptide chain ⇌ an L-amino acid + a peptide  (intracellular)
   Genes: MetaCyc_GH6O_5534_MONOMER

909. MNXR61746_i, EC 3.4.11.4
   H2O + tripeptide ⇌ an L-amino acid + dipeptide  (intracellular)
   Genes: MetaCyc_GH6O_3565_MONOMER or MetaCyc_GH6O_3996_MONOMER

910. MNXR61756_i, EC 3.4.14.2, 3.4.14.4, 3.4.15.1, 3.4.15.4, 3.4.15.5
   H2O + oligopeptide ⇌ a peptide + dipeptide  (intracellular)
   Genes: MetaCyc_GH6O_4359_MONOMER

911. MNXR61807_i, EC 3.4.24.-, 3.4.24.55, 3.4.24.76, 3.4.24.77
   H2O + protein polypeptide chain ⇌ a peptide  (intracellular)
   Genes: MetaCyc_GH6O_730_MONOMER or MetaCyc_GH6O_817_MONOMER or MetaCyc_GH6O_3676_MONOMER or MetaCyc_GH6O_3874_MONOMER or MetaCyc_GH6O_4829_MONOMER or MetaCyc_GH6O_5144_MONOMER

912. MNXR61783_i, EC 3.4.21.83, 3.4.24.16, 3.4.24.70
   oligopeptide ⇌ a peptide  (intracellular)
   Genes: MetaCyc_GH6O_730_MONOMER or MetaCyc_GH6O_817_MONOMER or MetaCyc_GH6O_3676_MONOMER or MetaCyc_GH6O_3874_MONOMER or MetaCyc_GH6O_4829_MONOMER or MetaCyc_GH6O_5144_MONOMER or MetaCyc_GH6O_1055_MONOMER

913. MNXR61747_i, EC 3.4.11.5
   L-proline + a peptide ⇌ a L-prolyl peptide + H2O  (intracellular)
   Genes: MetaCyc_GH6O_5129_MONOMER

914. MNXR61786_i, EC 3.4.21.89
   H2O + a peptide with a leader sequence ⇌ a leader sequence + a peptide  (intracellular)
   Genes: MetaCyc_GH6O_5580_MONOMER

915. MNXR61767_i, EC 3.4.19.3, 3.4.19.6
   H2O + a 5-oxoprolyl-peptide ⇌ a peptide + 5-oxo-L-prolinate  (intracellular)
   Genes: MetaCyc_GH6O_2968_MONOMER

916. MNXR61801_i, EC 3.4.23.43
   a cleaved type IV prepillin + a peptide ⇌ a type IV prepillin  (intracellular)
   Genes: MetaCyc_GH6O_2774_MONOMER

917. MNXR61699_i, EC 3.2.1.17
   H2O + peptidoglycan ⇌ N-acetyl-D-glucosamine + a peptidoglycan with cleaved N-acetyl-glucosamine  (intracellular)
   Genes: MetaCyc_GH6O_1077_MONOMER

918. MNXR62645_i, EC 3.2.1.52
   H2O + beta-D-GlcpNAc-(1->4)-beta-D-GlcpNAc-(1->4)-beta-D-GlcpNAc ⇌ N-acetyl-D-glucosamine + N,N'-diacetylchitobiose  (intracellular)
   Genes: MetaCyc_GH6O_3536_MONOMER

919. MNXR62643_i, EC 3.2.1.14
   H2O + chitodextrin ⇌ N,N'-diacetylchitobiose  (intracellular)
   Genes: MetaCyc_GH6O_3665_MONOMER

920. MNXR37580_i, EC 3.2.1.-
   H2O + chitin ⇌ N,N'-diacetylchitobiose  (intracellular)
   Genes: MetaCyc_GH6O_3665_MONOMER

921. MNXR63856_i
   sn-glycerol 1-phosphate(2-) + a diacylglycerol prolipoprotein ⇌ a prolipoprotein + sn-glycerol 3-phosphate(2-)  (intracellular)
   Genes: MetaCyc_GH6O_332_MONOMER

922. RXN-13805
   hexadecanedioyl-CoA: C37H60N7O19P3S + sn-glycerol 3-phosphate(2-) ⇌ CoA + 1-C16:0-DCA-2-LPA: C19H35O9P  (intracellular)
   Genes: MetaCyc_GH6O_623_MONOMER or MetaCyc_GH6O_1683_MONOMER

923. MNXR55516_i, EC 1.1.5.3, 1.1.99.5
   Ubiquinone-8 + sn-glycerol 3-phosphate(2-) ⇌ ubiquinol-8 + glycerone phosphate  (intracellular)
   Genes: MetaCyc_GH6O_955_MONOMER or MetaCyc_GH6O_5299_MONOMER or MetaCyc_GH6O_5300_MONOMER or MetaCyc_GH6O_5301_MONOMER

924. MNXR63889_i
   H(+) + ADP + 3-(3-sn-phosphatidyl)-sn-glycerol 1-phosphate ⇌ ATP + sn-glycerol 3-phosphate(2-)  (intracellular)
   Genes: MetaCyc_GH6O_5145_MONOMER

925. MNXR62064_i, EC 2.7.8.20
   an MDO-6-(glycerophospho)-D-glucose + 1,2-diacyl-sn-glycerol ⇌ an MDO-O-glucose + sn-glycerol 3-phosphate(2-)  (intracellular)
   Genes: MetaCyc_GH6O_2075_MONOMER

926. MNXR57496_i, EC 1.11.1.11
   H(+) + ascorbate + L-dehydroascorbate ⇌ 2 Ascorbate radical  (intracellular)

927. MNXR56782_i, EC 1.11.1.11
   2 H2O + 2 Ascorbate radical ⇌ 2 H(+) + 2 ascorbate + hydrogen peroxide  (intracellular)

928. MNXR22154_i, EC 1.11.1.11
   H(+) + 2 ascorbate + hydrogen peroxide ⇌ ascorbate + 2 H2O + L-dehydroascorbate  (intracellular)

929. MNXR22392_i
   H(+) + H2O + L-dehydroascorbate ⇌ dehydroascorbate (bicyclic form)  (intracellular)

930. MNXR22391_i
   H(+) + 2,3-diketogulonate ⇌ dehydroascorbate (bicyclic form)  (intracellular)

931. MNXR22397_i
   3 H(+) + cyclic-2,3-O-oxalyl-L-threonate ⇌ dehydroascorbate (bicyclic form)  (intracellular)

932. MNXR22393_i
   3 H(+) + L-threonate + oxalate(2-) ⇌ hydrogen peroxide + dehydroascorbate (bicyclic form)  (intracellular)

933. MNXR63914_i, EC 3.2.1.-
   alpha-lactose ⇌ beta-(1->6)-galactobiose  (intracellular)
   Genes: MetaCyc_GH6O_2634_MONOMER

934. MNXR24306_i, EC 3.1.26.12
   a polycistronic tRNA precursor ⇌ a polycistronic tRNA precursor + a tRNA precursor with a 5' extension and a long 3' trailer  (intracellular)
   Genes: MetaCyc_GH6O_819_MONOMER or MetaCyc_GH6O_3513_MONOMER or MetaCyc_GH6O_4483_MONOMER or MetaCyc_GH6O_5324_MONOMER

935. ATP:nucleoside-diphosphate phosphotransferase, EC 2.7.4.6
   H(+) + ATP + ribonucleoside diphosphate ⇌ ribonucleoside triphosphate + ADP  (intracellular)
   Genes: MetaCyc_GH6O_5527_MONOMER

936. MNXR23192_i
   H(+) + HSO(3)(-) ⇌ HSO(3)(-)  (intracellular)

937. MNXR38007_i, EC 2.3.1.51
   1-palmitoyl-sn-glycerol 3-phosphate + a palmitoyl-[acp] ⇌ dipalmitoyl phosphatidate + holo-[acyl-carrier protein]  (intracellular)

938. MNXR61487_i, EC 2.1.1.63
   a DNA containing 6-O-methylguanine + peptidyl-cysteine ⇌ DNA (without 6-O-methylguanine) + a protein-S-methyl-L-cysteine  (intracellular)
   Genes: MetaCyc_GH6O_4422_MONOMER or MetaCyc_GH6O_5284_MONOMER

939. MNXR9881_i, EC 3.6.1.5
   2 H2O + CTP(3-) ⇌ H(+) + 2 H(+) + CMP + 2 phosphate  (intracellular)

940. MNXR64126_i, EC 2.4.1.17
   (-)-cotinine + UDP-alpha-D-glucuronate(3-) ⇌ cotinine-glucuronide + UDP  (intracellular)
   Genes: MetaCyc_GH6O_5105_MONOMER

941. MNXR64121_i, EC 2.4.1.17
   H(+) + UDP + trans-3-hydroxycotinine-glucuronide ⇌ trans-3-hydroxycotinine + UDP-alpha-D-glucuronate(3-)  (intracellular)
   Genes: MetaCyc_GH6O_5105_MONOMER

942. MNXR62277_i, EC 2.4.1.17
   H(+) + UDP + N-acetyl-serotonin glucuronide ⇌ N-acetylserotonin + UDP-alpha-D-glucuronate(3-)  (intracellular)
   Genes: MetaCyc_GH6O_5105_MONOMER

943. MNXR64214_i, EC 2.4.1.17
   UDP + a glucuronosylated glucuronoside acceptor ⇌ a non-glucuronosylated glucuronoside acceptor + UDP-alpha-D-glucuronate(3-)  (intracellular)
   Genes: MetaCyc_GH6O_5105_MONOMER

944. MNXR22911_i, EC 4.2.1.119
   H2O + a trans-2-enoyl-CoA ⇌ a (3R)-3-hydroxyacyl-CoA  (intracellular)
   Genes: MetaCyc_GH6O_3947_MONOMER or MetaCyc_GH6O_3954_MONOMER

945. MNXR22956_i, EC 4.2.1.17
   a cis-2-enoyl-CoA + H2O ⇌ a (3R)-3-hydroxyacyl-CoA  (intracellular)
   Genes: MetaCyc_GH6O_3947_MONOMER or MetaCyc_GH6O_3954_MONOMER

946. MNXR20332_i, EC 5.3.3.8
   a cis-3-enoyl-CoA ⇌ a trans-2-enoyl-CoA  (intracellular)
   Genes: MetaCyc_GH6O_5396_MONOMER

947. citrate hydroxymutase, EC 4.2.1.3
   isocitrate(3-) ⇌ citrate  (intracellular)
   Genes: KOX_10580 or KOX_11075 or KOX_16605 or KOX_18415

948. 3-isopropylmalate dehydratase, EC 4.2.1.33
   (2S)-2-isopropylmalate(2-) ⇌ (2R,3S)-3-isopropylmalate(2-)  (intracellular)
   Genes: KOX_10845 or KOX_10840 or MetaCyc_GH6O_2211_MONOMER or MetaCyc_GH6O_2212_MONOMER

949. MNXR56026_i, EC 6.3.2.-
   H(+) + UDP-N-acetylmuramoyl-L-alanyl-D-gamma-glutamyl-meso-2,6-diaminoheptanedioate(4-) + ADP + phosphate ⇌ ATP + UDP-N-acetyl-alpha-D-muramate + L-Ala-D-Glu-meso-A2pm  (intracellular)
   Genes: MetaCyc_GH6O_1859_MONOMER

950. Adenosine 3',5'-bisphosphate 3'-phosphohydrolase, EC 3.1.3.7
   H2O + adenosine 3',5'-bisphosphate ⇌ AMP + phosphate  (intracellular)
   Genes: MetaCyc_GH6O_1842_MONOMER

951. MNXR49336_i, EC 5.2.1.8
   peptidylproline (ω = 180) ⇌ peptidylproline (ω = 0)  (intracellular)
   Genes: MetaCyc_GH6O_902_MONOMER or MetaCyc_GH6O_904_MONOMER or MetaCyc_GH6O_922_MONOMER or MetaCyc_GH6O_1514_MONOMER or MetaCyc_GH6O_1515_MONOMER or MetaCyc_GH6O_1834_MONOMER or MetaCyc_GH6O_2151_MONOMER or MetaCyc_GH6O_2184_MONOMER or MetaCyc_GH6O_2691_MONOMER

952. MNXR55873_i
   H(+) + ADP + alpha-D-ribose 1,5-bisphosphate ⇌ alpha-D-ribose 1-phosphate(2-) + ATP  (intracellular)

953. MNXR37237_i, EC 2.4.2.1
   purine ribonucleoside + phosphate ⇌ alpha-D-ribose 1-phosphate(2-) + purine nucleobase  (intracellular)
   Genes: MetaCyc_GH6O_2107_MONOMER or MetaCyc_GH6O_5432_MONOMER

954. RXN-14029
   a purine 2'-deoxyribonucleoside: + phosphate ⇌ purine nucleobase + 2-deoxy-alpha-D-ribose 1-phosphate(2-)  (intracellular)
   Genes: MetaCyc_GH6O_2107_MONOMER or MetaCyc_GH6O_5432_MONOMER

955. MNXR37677_i, EC 2.4.2.1
   purine ribonucleoside + arsenate(2-) ⇌ ribose-1-arsenate + purine nucleobase  (intracellular)
   Genes: MetaCyc_GH6O_2107_MONOMER or MetaCyc_GH6O_5432_MONOMER

956. MNXR22036_i, EC 4.2.2.25
   beta-D-4-deoxy-Delta(4)-GlcpA-(1->4)-beta-D-Glcp-(1->4)-alpha-L-Rhap-(1->3)-beta-D-Glcp ⇌ gellan  (intracellular)

957. MNXR63859_i, EC 3.1.11.5
   double-stranded DNA ⇌ a 5'-phosphooligonucleotide  (intracellular)
   Genes: MetaCyc_GH6O_323_MONOMER or MetaCyc_GH6O_324_MONOMER or MetaCyc_GH6O_326_MONOMER

958. MNXR61645_i, EC 3.1.21.1
   double-stranded DNA ⇌ a 5' phosphodinucleotide + a 5'-phosphooligonucleotide  (intracellular)
   Genes: MetaCyc_GH6O_540_MONOMER or MetaCyc_GH6O_1581_MONOMER or MetaCyc_GH6O_1960_MONOMER or MetaCyc_GH6O_3529_MONOMER

959. MNXR20312_i
   a protein with oxidized disulfide bonds ⇌ a protein with reduced sulfide groups  (intracellular)
   Genes: MetaCyc_GH6O_1753_MONOMER

960. MNXR24228_i, EC 3.5.1.28
   GlcNAc-1,6-anhMurNAc-L-Ala-γ-D-Glu-DAP-D-Ala + H2O ⇌ N-acetyl-β-D-glucosamine(anhydrous)-N-acetylmuramate + L-alanyl-gamma-D-glutamyl-meso-diaminopimelate-D-alanine  (intracellular)
   Genes: MetaCyc_GH6O_123_MONOMER or MetaCyc_GH6O_321_MONOMER or MetaCyc_GH6O_1801_MONOMER or MetaCyc_GH6O_2246_MONOMER or MetaCyc_GH6O_3213_MONOMER or MetaCyc_GH6O_5458_MONOMER

961. MNXR63890_i, EC 3.2.1.52
   N-acetyl-beta-D-glucosamine + 1,6-anhydro-N-acetyl-beta-muramate ⇌ N-acetyl-β-D-glucosamine(anhydrous)-N-acetylmuramate + H2O  (intracellular)
   Genes: MetaCyc_GH6O_3536_MONOMER

962. MNXR61867_i, EC 2.7.1.55
   H(+) + D-allose-6-phosphate + ADP ⇌ ATP + beta-D-allose  (intracellular)
   Genes: MetaCyc_GH6O_1729_MONOMER

963. MNXR21736_i, EC 1.11.1.19
   4 H(+) + phthalate(2-) + 2,2'-disulfonyl azobenzene + 3-[(4-amino-6-chloro-1,3,5-triazin-2-yl)amino]benzenesulfonate ⇌ Reactive Blue 5 + hydrogen peroxide  (intracellular)
   Genes: MetaCyc_GH6O_5454_MONOMER

964. MNXR23441_i
   6 H(+) + 5-hydroxy-6-methylpyridine-3,4-dicarboxylate ⇌ 5-formyl-3-hydroxy-2-methylpyidine-4-carboxylate + H2O  (intracellular)

965. MNXR23442_i
   H(+) + 4-pyridoxate ⇌ 5-formyl-3-hydroxy-2-methylpyidine-4-carboxylate  (intracellular)

966. MNXR19906_i, EC 3.4.21.88
   cleaved repressor LexA ⇌ repressor LexA  (intracellular)
   Genes: MetaCyc_GH6O_1685_MONOMER

967. MNXR24195_i, EC 1.-.-.-
   2 H(+) + N-ethylmaleimide ⇌ N-ethylsuccinimide  (intracellular)
   Genes: MetaCyc_GH6O_4481_MONOMER

968. MNXR9194_i, EC 5.4.99.29
   a 23S rRNA pseudouridine746 ⇌ a 23S rRNA uridine746  (intracellular)
   Genes: MetaCyc_GH6O_7_MONOMER or MetaCyc_GH6O_1659_MONOMER

969. ATP:1,6-anhydro-N-acetylmuramate 6-phosphotransferase, EC 2.7.1.170
   H2O + 1,6-anhydro-N-acetyl-beta-muramate + ATP ⇌ H(+) + N-acetyl-beta-muramate 6-phosphate + ADP  (intracellular)
   Genes: MetaCyc_GH6O_4470_MONOMER

970. MNXR20632_i, EC 2.7.11.5
   a phosphorylated isocitrate dehydrogenase + ADP ⇌ an isocitrate dehydrogenase + ATP  (intracellular)
   Genes: MetaCyc_GH6O_1643_MONOMER

971. MNXR20028_i, EC 4.2.99.18
   a 3'-terminal unsaturated sugar + a 5'-phosphopolynucleotide ⇌ a DNA containing abasic site  (intracellular)
   Genes: MetaCyc_GH6O_4463_MONOMER

972. MNXR61737_i, EC 3.2.2.17
   a DNA containing pyrimidine dimer + H2O ⇌ a DNA containing abasic site  (intracellular)
   Genes: MetaCyc_GH6O_1626_MONOMER